Metabolic pathways - Renibacterium salmoninarum (part 1 of 7)
KEGG pathway rsa01100
Organism: Renibacterium salmoninarum (Prokaryotes > Bacteria > Actinomycetota > Renibacterium)
Derived from the reference map by orthology, which does not show that the pathway is active here.
Class: Pathway map

## beta-Oxidation (module M00087, complete in this genome)
1. Palmitoyl-CoA <=> trans-Hexadec-2-enoyl-CoA. Palmitoyl-CoA + FAD <=> trans-Hexadec-2-enoyl-CoA + FADH2 (R01279, EC 1.3.3.6, 1.3.8.8). Catalysed by acyl-CoA oxidase: RSal33209_2074; long-chain-acyl-CoA dehydrogenase: RSal33209_2142.
2. trans-Hexadec-2-enoyl-CoA <=> (S)-3-Hydroxyhexadecanoyl-CoA. (S)-3-Hydroxyhexadecanoyl-CoA <=> trans-Hexadec-2-enoyl-CoA + H2O (R04738, EC 4.2.1.17). Catalysed by enoyl-CoA hydratase: RSal33209_1848; 3-hydroxyacyl-CoA dehydrogenase / enoyl-CoA hydratase / 3-hydroxybutyryl-CoA epimerase: RSal33209_3440.
3. (S)-3-Hydroxyhexadecanoyl-CoA <=> 3-Oxopalmitoyl-CoA. (S)-3-Hydroxyhexadecanoyl-CoA + NAD+ <=> 3-Oxopalmitoyl-CoA + NADH + H+ (R04737, EC 1.1.1.35). Catalysed by 3-hydroxyacyl-CoA dehydrogenase: RSal33209_1555; 3-hydroxyacyl-CoA dehydrogenase / enoyl-CoA hydratase / 3-hydroxybutyryl-CoA epimerase: RSal33209_3440.
4. 3-Oxopalmitoyl-CoA <=> Tetradecanoyl-CoA + Acetyl-CoA. Tetradecanoyl-CoA + Acetyl-CoA <=> CoA + 3-Oxopalmitoyl-CoA (R03991, EC 2.3.1.16). Catalysed by acetyl-CoA acyltransferase: RSal33209_2384.
5. Tetradecanoyl-CoA <=> trans-Tetradec-2-enoyl-CoA. Tetradecanoyl-CoA + FAD <=> trans-Tetradec-2-enoyl-CoA + FADH2 (R03990, EC 1.3.3.6, 1.3.8.8). Catalysed by acyl-CoA oxidase: RSal33209_2074; long-chain-acyl-CoA dehydrogenase: RSal33209_2142.
6. trans-Tetradec-2-enoyl-CoA <=> (S)-3-Hydroxytetradecanoyl-CoA. (S)-3-Hydroxytetradecanoyl-CoA <=> trans-Tetradec-2-enoyl-CoA + H2O (R04740, EC 4.2.1.17). Catalysed by enoyl-CoA hydratase: RSal33209_1848; 3-hydroxyacyl-CoA dehydrogenase / enoyl-CoA hydratase / 3-hydroxybutyryl-CoA epimerase: RSal33209_3440.
7. (S)-3-Hydroxytetradecanoyl-CoA <=> 3-Oxotetradecanoyl-CoA. (S)-3-Hydroxytetradecanoyl-CoA + NAD+ <=> 3-Oxotetradecanoyl-CoA + NADH (R04739, EC 1.1.1.35). Catalysed by 3-hydroxyacyl-CoA dehydrogenase: RSal33209_1555; 3-hydroxyacyl-CoA dehydrogenase / enoyl-CoA hydratase / 3-hydroxybutyryl-CoA epimerase: RSal33209_3440.
8. 3-Oxotetradecanoyl-CoA <=> Lauroyl-CoA + Acetyl-CoA. Lauroyl-CoA + Acetyl-CoA <=> CoA + 3-Oxotetradecanoyl-CoA (R03858, EC 2.3.1.16). Catalysed by acetyl-CoA acyltransferase: RSal33209_2384.
9. Lauroyl-CoA <=> 2-trans-Dodecenoyl-CoA. Lauroyl-CoA + FAD <=> 2-trans-Dodecenoyl-CoA + FADH2 (R03857, EC 1.3.3.6, 1.3.8.8). Catalysed by acyl-CoA oxidase: RSal33209_2074; long-chain-acyl-CoA dehydrogenase: RSal33209_2142.
10. 2-trans-Dodecenoyl-CoA <=> (S)-3-Hydroxydodecanoyl-CoA. (S)-3-Hydroxydodecanoyl-CoA <=> 2-trans-Dodecenoyl-CoA + H2O (R04170, EC 4.2.1.17). Catalysed by enoyl-CoA hydratase: RSal33209_1848; 3-hydroxyacyl-CoA dehydrogenase / enoyl-CoA hydratase / 3-hydroxybutyryl-CoA epimerase: RSal33209_3440.
11. (S)-3-Hydroxydodecanoyl-CoA <=> 3-Oxododecanoyl-CoA. (S)-3-Hydroxydodecanoyl-CoA + NAD+ <=> 3-Oxododecanoyl-CoA + NADH + H+ (R04741, EC 1.1.1.35). Catalysed by 3-hydroxyacyl-CoA dehydrogenase: RSal33209_1555; 3-hydroxyacyl-CoA dehydrogenase / enoyl-CoA hydratase / 3-hydroxybutyryl-CoA epimerase: RSal33209_3440.
12. 3-Oxododecanoyl-CoA <=> Decanoyl-CoA + Acetyl-CoA. Decanoyl-CoA + Acetyl-CoA <=> CoA + 3-Oxododecanoyl-CoA (R04742, EC 2.3.1.16). Catalysed by acetyl-CoA acyltransferase: RSal33209_2384.
13. Decanoyl-CoA <=> trans-Dec-2-enoyl-CoA. Decanoyl-CoA + FAD <=> trans-Dec-2-enoyl-CoA + FADH2 (R04754, EC 1.3.3.6, 1.3.8.8). Catalysed by acyl-CoA oxidase: RSal33209_2074; long-chain-acyl-CoA dehydrogenase: RSal33209_2142.
14. trans-Dec-2-enoyl-CoA <=> (S)-Hydroxydecanoyl-CoA. (S)-Hydroxydecanoyl-CoA <=> trans-Dec-2-enoyl-CoA + H2O (R04744, EC 4.2.1.17). Catalysed by enoyl-CoA hydratase: RSal33209_1848; 3-hydroxyacyl-CoA dehydrogenase / enoyl-CoA hydratase / 3-hydroxybutyryl-CoA epimerase: RSal33209_3440.
15. (S)-Hydroxydecanoyl-CoA <=> 3-Oxodecanoyl-CoA. (S)-Hydroxydecanoyl-CoA + NAD+ <=> 3-Oxodecanoyl-CoA + NADH + H+ (R04743, EC 1.1.1.35). Catalysed by 3-hydroxyacyl-CoA dehydrogenase: RSal33209_1555.
16. 3-Oxodecanoyl-CoA <=> Octanoyl-CoA + Acetyl-CoA. Octanoyl-CoA + Acetyl-CoA <=> CoA + 3-Oxodecanoyl-CoA (R03778, EC 2.3.1.16). Catalysed by acetyl-CoA acyltransferase: RSal33209_2384.
17. Octanoyl-CoA <=> trans-Oct-2-enoyl-CoA. Octanoyl-CoA + FAD <=> trans-Oct-2-enoyl-CoA + FADH2 (R03777, EC 1.3.3.6, 1.3.8.8). Catalysed by acyl-CoA oxidase: RSal33209_2074; long-chain-acyl-CoA dehydrogenase: RSal33209_2142.
18. trans-Oct-2-enoyl-CoA <=> (S)-3-Hydroxyoctanoyl-CoA. (S)-3-Hydroxyoctanoyl-CoA <=> trans-Oct-2-enoyl-CoA + H2O (R04746, EC 4.2.1.17). Catalysed by enoyl-CoA hydratase: RSal33209_1848; 3-hydroxyacyl-CoA dehydrogenase / enoyl-CoA hydratase / 3-hydroxybutyryl-CoA epimerase: RSal33209_3440.
19. (S)-3-Hydroxyoctanoyl-CoA <=> 3-Oxooctanoyl-CoA. (S)-3-Hydroxyoctanoyl-CoA + NAD+ <=> 3-Oxooctanoyl-CoA + NADH + H+ (R04745, EC 1.1.1.35). Catalysed by 3-hydroxyacyl-CoA dehydrogenase: RSal33209_1555; 3-hydroxyacyl-CoA dehydrogenase / enoyl-CoA hydratase / 3-hydroxybutyryl-CoA epimerase: RSal33209_3440.
20. 3-Oxooctanoyl-CoA <=> Hexanoyl-CoA + Acetyl-CoA. Hexanoyl-CoA + Acetyl-CoA <=> CoA + 3-Oxooctanoyl-CoA (R04747, EC 2.3.1.16). Catalysed by acetyl-CoA acyltransferase: RSal33209_2384.
21. Hexanoyl-CoA <=> trans-Hex-2-enoyl-CoA. Hexanoyl-CoA + FAD <=> trans-Hex-2-enoyl-CoA + FADH2 (R04751, EC 1.3.3.6, 1.3.8.8). Catalysed by acyl-CoA oxidase: RSal33209_2074; long-chain-acyl-CoA dehydrogenase: RSal33209_2142.
22. trans-Hex-2-enoyl-CoA <=> (S)-Hydroxyhexanoyl-CoA. (S)-Hydroxyhexanoyl-CoA <=> trans-Hex-2-enoyl-CoA + H2O (R04749, EC 4.2.1.17). Catalysed by enoyl-CoA hydratase: RSal33209_1848; 3-hydroxyacyl-CoA dehydrogenase / enoyl-CoA hydratase / 3-hydroxybutyryl-CoA epimerase: RSal33209_3440.
23. (S)-Hydroxyhexanoyl-CoA <=> 3-Oxohexanoyl-CoA. (S)-Hydroxyhexanoyl-CoA + NAD+ <=> 3-Oxohexanoyl-CoA + NADH + H+ (R04748, EC 1.1.1.35). Catalysed by 3-hydroxyacyl-CoA dehydrogenase: RSal33209_1555; 3-hydroxyacyl-CoA dehydrogenase / enoyl-CoA hydratase / 3-hydroxybutyryl-CoA epimerase: RSal33209_3440.
24. 3-Oxohexanoyl-CoA <=> Butanoyl-CoA + Acetyl-CoA. Acetyl-CoA + Butanoyl-CoA <=> CoA + 3-Oxohexanoyl-CoA (R01177, EC 2.3.1.16, 2.3.1.9). Catalysed by acetyl-CoA C-acetyltransferase: RSal33209_2072, RSal33209_2109, RSal33209_2196, RSal33209_3441; acetyl-CoA acyltransferase: RSal33209_2384.
25. Butanoyl-CoA <=> Crotonoyl-CoA. Butanoyl-CoA + FAD <=> FADH2 + Crotonoyl-CoA (R01175, EC 1.3.3.6). Catalysed by acyl-CoA oxidase: RSal33209_2074.
26. Crotonoyl-CoA <=> (S)-3-Hydroxybutanoyl-CoA. (S)-3-Hydroxybutanoyl-CoA <=> Crotonoyl-CoA + H2O (R03026, EC 4.2.1.17). Catalysed by enoyl-CoA hydratase: RSal33209_1848; 3-hydroxyacyl-CoA dehydrogenase / enoyl-CoA hydratase / 3-hydroxybutyryl-CoA epimerase: RSal33209_3440.
27. (S)-3-Hydroxybutanoyl-CoA <=> Acetoacetyl-CoA. (S)-3-Hydroxybutanoyl-CoA + NAD+ <=> Acetoacetyl-CoA + NADH + H+ (R01975, EC 1.1.1.35). Catalysed by 3-hydroxyacyl-CoA dehydrogenase: RSal33209_1555; 3-hydroxyacyl-CoA dehydrogenase / enoyl-CoA hydratase / 3-hydroxybutyryl-CoA epimerase: RSal33209_3440.
28. Acetoacetyl-CoA <=> Acetyl-CoA. 2 Acetyl-CoA <=> CoA + Acetoacetyl-CoA (R00238, EC 2.3.1.16, 2.3.1.9). Catalysed by acetyl-CoA C-acetyltransferase: RSal33209_2072, RSal33209_2109, RSal33209_2196, RSal33209_3441; acetyl-CoA acyltransferase: RSal33209_2384.

## Pentose phosphate pathway (Pentose phosphate cycle) (module M00004, complete in this genome)
1. beta-D-Glucose 6-phosphate <=> D-Glucono-1,5-lactone 6-phosphate. beta-D-Glucose 6-phosphate + NADP+ <=> D-Glucono-1,5-lactone 6-phosphate + NADPH + H+ (R02736, EC 1.1.1.363, 1.1.1.49). Catalysed by glucose-6-phosphate 1-dehydrogenase: RSal33209_1073, RSal33209_2249. Alternatively: beta-D-Glucose 6-phosphate + NAD+ <=> D-Glucono-1,5-lactone 6-phosphate + NADH + H+ (R10907, EC 1.1.1.363). Catalysed by glucose-6-phosphate 1-dehydrogenase: RSal33209_1073, RSal33209_2249.
2. D-Glucono-1,5-lactone 6-phosphate <=> 6-Phospho-D-gluconate. D-Glucono-1,5-lactone 6-phosphate + H2O <=> 6-Phospho-D-gluconate (R02035, EC 3.1.1.31). Catalysed by 6-phosphogluconolactonase: RSal33209_2251; 6-phosphogluconolactonase: RSal33209_2932.
3. 6-Phospho-D-gluconate <=> D-Ribulose 5-phosphate. 6-Phospho-D-gluconate + NADP+ <=> D-Ribulose 5-phosphate + CO2 + NADPH + H+ (R01528, EC 1.1.1.44). Catalysed by 6-phosphogluconate dehydrogenase: RSal33209_0003, RSal33209_3326. Alternatively: 6-Phospho-D-gluconate + NAD+ <=> D-Ribulose 5-phosphate + CO2 + NADH + H+ (R10221, EC 1.1.1.343). Catalysed by 6-phosphogluconate dehydrogenase: RSal33209_0003, RSal33209_3326.
4. D-Ribulose 5-phosphate <=> D-Xylulose 5-phosphate (R01529, EC 5.1.3.1). Catalysed by ribulose-phosphate 3-epimerase: RSal33209_2351.
5. From the product of step 3: D-Ribulose 5-phosphate <=> D-Ribose 5-phosphate. D-Ribose 5-phosphate <=> D-Ribulose 5-phosphate (R01056, EC 5.3.1.6). Catalysed by ribose 5-phosphate isomerase B: RSal33209_3275.
6. D-Ribose 5-phosphate + D-Xylulose 5-phosphate <=> Sedoheptulose 7-phosphate + D-Glyceraldehyde 3-phosphate. Sedoheptulose 7-phosphate + D-Glyceraldehyde 3-phosphate <=> D-Ribose 5-phosphate + D-Xylulose 5-phosphate (R01641, EC 2.2.1.1). Catalysed by transketolase: RSal33209_2246.
7. Sedoheptulose 7-phosphate + D-Glyceraldehyde 3-phosphate <=> D-Erythrose 4-phosphate + D-Fructose 6-phosphate (R08575, EC 2.2.1.2). Catalysed by transaldolase: RSal33209_2247.
8. D-Erythrose 4-phosphate + D-Xylulose 5-phosphate <=> D-Fructose 6-phosphate + D-Glyceraldehyde 3-phosphate. D-Fructose 6-phosphate + D-Glyceraldehyde 3-phosphate <=> D-Erythrose 4-phosphate + D-Xylulose 5-phosphate (R01067, EC 2.2.1.1). Catalysed by transketolase: RSal33209_2246.
9. D-Fructose 6-phosphate <=> alpha-D-Glucose 6-phosphate. alpha-D-Glucose 6-phosphate <=> D-Fructose 6-phosphate (R13199, EC 5.3.1.9). Catalysed by glucose-6-phosphate isomerase: RSal33209_2248.
10. alpha-D-Glucose 6-phosphate <=> beta-D-Glucose 6-phosphate (R02739, EC 5.3.1.9). Catalysed by glucose-6-phosphate isomerase: RSal33209_2248.

## Citrate cycle (TCA cycle, Krebs cycle) (module M00009, complete in this genome)
1. Acetyl-CoA + Oxaloacetate <=> Citrate. Citrate + CoA <=> Acetyl-CoA + H2O + Oxaloacetate (R00351, EC 2.3.3.1, 2.3.3.5). Catalysed by citrate synthase: RSal33209_1176, RSal33209_2898, RSal33209_2901; 2-methylcitrate synthase: RSal33209_0824.
2. Citrate <=> Isocitrate. Citrate <=> cis-Aconitate + H2O (R01325, EC 4.2.1.3). Catalysed by aconitate hydratase: RSal33209_2393. Then: Isocitrate <=> cis-Aconitate + H2O (R01900, EC 4.2.1.3). Catalysed by aconitate hydratase: RSal33209_2393. Alternatively: Citrate <=> Isocitrate (R01324, EC 4.2.1.3). Catalysed by aconitate hydratase: RSal33209_2393.
3. Isocitrate <=> 2-Oxoglutarate. Isocitrate + NADP+ <=> Oxalosuccinate + NADPH + H+ (R01899, EC 1.1.1.42). Catalysed by isocitrate dehydrogenase: RSal33209_0245. Then: Oxalosuccinate <=> 2-Oxoglutarate + CO2 (R00268, EC 1.1.1.42). Catalysed by isocitrate dehydrogenase: RSal33209_0245. Alternatively: Isocitrate + NADP+ <=> 2-Oxoglutarate + CO2 + NADPH + H+ (R00267, EC 1.1.1.42). Catalysed by isocitrate dehydrogenase: RSal33209_0245.
4. 2-Oxoglutarate + Enzyme N6-(lipoyl)lysine => [Dihydrolipoyllysine-residue succinyltransferase] S-succinyldihydrolipoyllysine. 2-Oxoglutarate + Thiamin diphosphate <=> 3-Carboxy-1-hydroxypropyl-ThPP + CO2 (R00621, EC 1.2.4.2). Catalysed by multifunctional 2-oxoglutarate metabolism enzyme: RSal33209_1391. Then: 3-Carboxy-1-hydroxypropyl-ThPP + Enzyme N6-(lipoyl)lysine <=> [Dihydrolipoyllysine-residue succinyltransferase] S-succinyldihydrolipoyllysine + Thiamin diphosphate (R03316, EC 1.2.4.2). Catalysed by multifunctional 2-oxoglutarate metabolism enzyme: RSal33209_1391. Alternatively: 2-Oxoglutarate + Enzyme N6-(lipoyl)lysine <=> [Dihydrolipoyllysine-residue succinyltransferase] S-succinyldihydrolipoyllysine + CO2 (R01700, EC 1.2.4.2). Catalysed by multifunctional 2-oxoglutarate metabolism enzyme: RSal33209_1391.
5. [Dihydrolipoyllysine-residue succinyltransferase] S-succinyldihydrolipoyllysine => Succinyl-CoA + Enzyme N6-(dihydrolipoyl)lysine. Succinyl-CoA + Enzyme N6-(dihydrolipoyl)lysine <=> CoA + [Dihydrolipoyllysine-residue succinyltransferase] S-succinyldihydrolipoyllysine (R02570, EC 2.3.1.61). Catalysed by multifunctional 2-oxoglutarate metabolism enzyme: RSal33209_1391.
6. Enzyme N6-(dihydrolipoyl)lysine <=> Enzyme N6-(lipoyl)lysine. Enzyme N6-(dihydrolipoyl)lysine + NAD+ <=> Enzyme N6-(lipoyl)lysine + NADH + H+ (R07618, EC 1.8.1.4). Catalysed by dihydrolipoyl dehydrogenase: RSal33209_2431.
7. Succinyl-CoA <=> Succinate. ATP + Succinate + CoA <=> ADP + Orthophosphate + Succinyl-CoA (R00405, EC 6.2.1.5). Catalysed by succinyl-CoA synthetase alpha subunit: RSal33209_0353; succinyl-CoA synthetase beta subunit: RSal33209_0352.
8. Succinate <=> Fumarate. Quinone + Succinate <=> Hydroquinone + Fumarate (R02164, EC 1.3.5.1). Catalysed by succinate dehydrogenase flavoprotein subunit: RSal33209_0301, RSal33209_2626, RSal33209_2627; succinate dehydrogenase iron-sulfur subunit: RSal33209_0300; succinate dehydrogenase cytochrome b subunit: RSal33209_0303; succinate dehydrogenase membrane anchor subunit: RSal33209_0302.
9. Fumarate <=> (S)-Malate. (S)-Malate <=> Fumarate + H2O (R01082, EC 4.2.1.2). Catalysed by fumarate hydratase, class II: RSal33209_3032.
10. (S)-Malate <=> Oxaloacetate. (S)-Malate + Quinone <=> Oxaloacetate + Hydroquinone (R00361, EC 1.1.5.4). Catalysed by malate dehydrogenase (quinone): RSal33209_1912.

## Valine/isoleucine biosynthesis, pyruvate => valine / 2-oxobutanoate => isoleucine (module M00019, complete in this genome)
1. Pyruvate <=> (S)-2-Acetolactate. (S)-2-Acetolactate + CO2 <=> 2 Pyruvate (R00226, EC 2.2.1.6). Catalysed by acetolactate synthase I/II/III large subunit: RSal33209_0216, RSal33209_1043; acetolactate synthase I/III small subunit: RSal33209_1044.
2. (S)-2-Acetolactate <=> 3-Hydroxy-3-methyl-2-oxobutanoic acid (R05071, EC 1.1.1.86). Catalysed by ketol-acid reductoisomerase: RSal33209_1045.
3. 3-Hydroxy-3-methyl-2-oxobutanoic acid => (R)-2,3-Dihydroxy-3-methylbutanoate. (R)-2,3-Dihydroxy-3-methylbutanoate + NADP+ <=> 3-Hydroxy-3-methyl-2-oxobutanoic acid + NADPH + H+ (R04440, EC 1.1.1.86). Catalysed by ketol-acid reductoisomerase: RSal33209_1045.
Alternative to steps 2-3: (S)-2-Acetolactate => (R)-2,3-Dihydroxy-3-methylbutanoate. (R)-2,3-Dihydroxy-3-methylbutanoate + NADP+ <=> (S)-2-Acetolactate + NADPH + H+ (R04439, EC 1.1.1.86). Catalysed by ketol-acid reductoisomerase: RSal33209_1045.
4. (R)-2,3-Dihydroxy-3-methylbutanoate <=> 3-Methyl-2-oxobutanoic acid. (R)-2,3-Dihydroxy-3-methylbutanoate <=> 3-Methyl-2-oxobutanoic acid + H2O (R04441, EC 4.2.1.9). Catalysed by dihydroxy-acid dehydratase: RSal33209_1042.
5. 3-Methyl-2-oxobutanoic acid <=> L-Valine. L-Valine + 2-Oxoglutarate <=> 3-Methyl-2-oxobutanoic acid + L-Glutamate (R01214, EC 2.6.1.42). Catalysed by branched-chain amino acid aminotransferase: RSal33209_1061.
6. New starting compound: 2-Oxobutanoate <=> (S)-2-Aceto-2-hydroxybutanoate. Pyruvate + 2-Oxobutanoate <=> (S)-2-Aceto-2-hydroxybutanoate + CO2 (R08648, EC 2.2.1.6). Catalysed by acetolactate synthase I/II/III large subunit: RSal33209_0216, RSal33209_1043; acetolactate synthase I/III small subunit: RSal33209_1044.
7. (S)-2-Aceto-2-hydroxybutanoate <=> (R)-3-Hydroxy-3-methyl-2-oxopentanoate (R05069, EC 1.1.1.86). Catalysed by ketol-acid reductoisomerase: RSal33209_1045.
8. (R)-3-Hydroxy-3-methyl-2-oxopentanoate => (R)-2,3-Dihydroxy-3-methylpentanoate. (R)-2,3-Dihydroxy-3-methylpentanoate + NADP+ <=> (R)-3-Hydroxy-3-methyl-2-oxopentanoate + NADPH + H+ (R05068, EC 1.1.1.86). Catalysed by ketol-acid reductoisomerase: RSal33209_1045.
9. (R)-2,3-Dihydroxy-3-methylpentanoate <=> (S)-3-Methyl-2-oxopentanoic acid. (R)-2,3-Dihydroxy-3-methylpentanoate <=> (S)-3-Methyl-2-oxopentanoic acid + H2O (R05070, EC 4.2.1.9). Catalysed by dihydroxy-acid dehydratase: RSal33209_1042.
10. (S)-3-Methyl-2-oxopentanoic acid <=> L-Isoleucine. L-Isoleucine + 2-Oxoglutarate <=> (S)-3-Methyl-2-oxopentanoic acid + L-Glutamate (R02199, EC 2.6.1.42). Catalysed by branched-chain amino acid aminotransferase: RSal33209_1061.

## De novo purine biosynthesis, PRPP + glutamine => IMP (module M00048, complete in this genome)
1. 5-Phospho-alpha-D-ribose 1-diphosphate + L-Glutamine <=> 5-Phosphoribosylamine. 5-Phosphoribosylamine + Diphosphate + L-Glutamate <=> L-Glutamine + 5-Phospho-alpha-D-ribose 1-diphosphate + H2O (R01072, EC 2.4.2.14). Catalysed by amidophosphoribosyltransferase: RSal33209_1862.
2. 5-Phosphoribosylamine <=> 5'-Phosphoribosylglycinamide. ATP + 5-Phosphoribosylamine + Glycine <=> ADP + Orthophosphate + 5'-Phosphoribosylglycinamide (R04144, EC 6.3.4.13). Catalysed by phosphoribosylamine---glycine ligase: RSal33209_1858.
3. 5'-Phosphoribosylglycinamide <=> 5'-Phosphoribosyl-N-formylglycinamide. 10-Formyltetrahydrofolate + 5'-Phosphoribosylglycinamide <=> Tetrahydrofolate + 5'-Phosphoribosyl-N-formylglycinamide (R04325, EC 2.1.2.2). Catalysed by phosphoribosylglycinamide formyltransferase 1: RSal33209_0228.
4. 5'-Phosphoribosyl-N-formylglycinamide <=> 2-(Formamido)-N1-(5'-phosphoribosyl)acetamidine. ATP + 5'-Phosphoribosyl-N-formylglycinamide + L-Glutamine + H2O <=> ADP + Orthophosphate + 2-(Formamido)-N1-(5'-phosphoribosyl)acetamidine + L-Glutamate (R04463, EC 6.3.5.3). Catalysed by phosphoribosylformylglycinamidine synthase subunit PurS: purS (RSal33209_3374); phosphoribosylformylglycinamidine synthase subunit PurQ / glutaminase: RSal33209_3375; phosphoribosylformylglycinamidine synthase subunit PurL: RSal33209_3376.
5. 2-(Formamido)-N1-(5'-phosphoribosyl)acetamidine <=> Aminoimidazole ribotide. ATP + 2-(Formamido)-N1-(5'-phosphoribosyl)acetamidine <=> ADP + Orthophosphate + Aminoimidazole ribotide (R04208, EC 6.3.3.1). Catalysed by phosphoribosylformylglycinamidine cyclo-ligase: RSal33209_1863.
6. Aminoimidazole ribotide <=> 5-Carboxyamino-1-(5-phospho-D-ribosyl)imidazole. ATP + Aminoimidazole ribotide + HCO3- <=> ADP + Orthophosphate + 5-Carboxyamino-1-(5-phospho-D-ribosyl)imidazole (R07404, EC 6.3.4.18). Catalysed by 5-(carboxyamino)imidazole ribonucleotide synthase: RSal33209_3023.
7. 5-Carboxyamino-1-(5-phospho-D-ribosyl)imidazole <=> 1-(5-Phospho-D-ribosyl)-5-amino-4-imidazolecarboxylate (R07405, EC 5.4.99.18). Catalysed by 5-(carboxyamino)imidazole ribonucleotide mutase: RSal33209_3024.
8. 1-(5-Phospho-D-ribosyl)-5-amino-4-imidazolecarboxylate <=> 1-(5'-Phosphoribosyl)-5-amino-4-(N-succinocarboxamide)-imidazole. ATP + 1-(5-Phospho-D-ribosyl)-5-amino-4-imidazolecarboxylate + L-Aspartate <=> ADP + Orthophosphate + 1-(5'-Phosphoribosyl)-5-amino-4-(N-succinocarboxamide)-imidazole (R04591, EC 6.3.2.6). Catalysed by phosphoribosylaminoimidazole-succinocarboxamide synthase: RSal33209_1857.
9. 1-(5'-Phosphoribosyl)-5-amino-4-(N-succinocarboxamide)-imidazole <=> 1-(5'-Phosphoribosyl)-5-amino-4-imidazolecarboxamide. 1-(5'-Phosphoribosyl)-5-amino-4-(N-succinocarboxamide)-imidazole <=> Fumarate + 1-(5'-Phosphoribosyl)-5-amino-4-imidazolecarboxamide (R04559, EC 4.3.2.2). Catalysed by adenylosuccinate lyase: RSal33209_0629.
10. 1-(5'-Phosphoribosyl)-5-amino-4-imidazolecarboxamide <=> 1-(5'-Phosphoribosyl)-5-formamido-4-imidazolecarboxamide. 10-Formyltetrahydrofolate + 1-(5'-Phosphoribosyl)-5-amino-4-imidazolecarboxamide <=> Tetrahydrofolate + 1-(5'-Phosphoribosyl)-5-formamido-4-imidazolecarboxamide (R04560, EC 2.1.2.3). Catalysed by phosphoribosylaminoimidazolecarboxamide formyltransferase / IMP cyclohydrolase: RSal33209_0241.
11. 1-(5'-Phosphoribosyl)-5-formamido-4-imidazolecarboxamide <=> IMP. IMP + H2O <=> 1-(5'-Phosphoribosyl)-5-formamido-4-imidazolecarboxamide (R01127, EC 3.5.4.10). Catalysed by phosphoribosylaminoimidazolecarboxamide formyltransferase / IMP cyclohydrolase: RSal33209_0241.

## Glycolysis (Embden-Meyerhof pathway), glucose => pyruvate (module M00001, complete in this genome)
1. alpha-D-Glucose <=> alpha-D-Glucose 6-phosphate. ATP + alpha-D-Glucose <=> ADP + alpha-D-Glucose 6-phosphate (R01786, EC 2.7.1.2). Catalysed by glucokinase: RSal33209_0907, RSal33209_1331, RSal33209_2518, RSal33209_2779. Alternatively: Polyphosphate + alpha-D-Glucose <=> Polyphosphate + alpha-D-Glucose 6-phosphate (R02189, EC 2.7.1.63). Catalysed by polyphosphate glucokinase: RSal33209_2474.
2. alpha-D-Glucose 6-phosphate <=> D-Fructose 6-phosphate. Reaction R13199 (RSal33209_2248), as in step 9 of module M00004.
3. D-Fructose 6-phosphate <=> D-Fructose 1,6-bisphosphate. ATP + D-Fructose 6-phosphate <=> ADP + D-Fructose 1,6-bisphosphate (R00756, EC 2.7.1.11). Catalysed by ATP-dependent phosphofructokinase / diphosphate-dependent phosphofructokinase: RSal33209_0973.
4. D-Fructose 1,6-bisphosphate <=> Glycerone phosphate + D-Glyceraldehyde 3-phosphate (R01068, EC 4.1.2.13). Catalysed by fructose-bisphosphate aldolase, class II: RSal33209_3394.
5. Glycerone phosphate <=> D-Glyceraldehyde 3-phosphate. D-Glyceraldehyde 3-phosphate <=> Glycerone phosphate (R01015, EC 5.3.1.1). Catalysed by triosephosphate isomerase (TIM): RSal33209_2255.
6. D-Glyceraldehyde 3-phosphate <=> 3-Phospho-D-glyceroyl phosphate. D-Glyceraldehyde 3-phosphate + Orthophosphate + NAD+ <=> 3-Phospho-D-glyceroyl phosphate + NADH + H+ (R01061, EC 1.2.1.12). Catalysed by glyceraldehyde 3-phosphate dehydrogenase (phosphorylating): RSal33209_2271, RSal33209_3317.
7. 3-Phospho-D-glyceroyl phosphate <=> 3-Phospho-D-glycerate. ATP + 3-Phospho-D-glycerate <=> ADP + 3-Phospho-D-glyceroyl phosphate (R01512, EC 2.7.2.3). Catalysed by phosphoglycerate kinase: RSal33209_2270.
8. 3-Phospho-D-glycerate <=> 2-Phospho-D-glycerate. 2-Phospho-D-glycerate <=> 3-Phospho-D-glycerate (R01518, EC 5.4.2.11). Catalysed by 2,3-bisphosphoglycerate-dependent phosphoglycerate mutase: RSal33209_0404.
9. 2-Phospho-D-glycerate <=> Phosphoenolpyruvate. 2-Phospho-D-glycerate <=> Phosphoenolpyruvate + H2O (R00658, EC 4.2.1.11). Catalysed by enolase 1/2/3: RSal33209_0332.
10. Phosphoenolpyruvate <=> Pyruvate. ATP + Pyruvate <=> ADP + Phosphoenolpyruvate (R00200, EC 2.7.1.40). Catalysed by pyruvate kinase: RSal33209_2327.

## Histidine biosynthesis, PRPP => histidine (module M00026, complete in this genome)
1. 5-Phospho-alpha-D-ribose 1-diphosphate <=> 1-(5-Phospho-D-ribosyl)-ATP. 1-(5-Phospho-D-ribosyl)-ATP + Diphosphate <=> ATP + 5-Phospho-alpha-D-ribose 1-diphosphate (R01071, EC 2.4.2.17). Catalysed by ATP phosphoribosyltransferase: hisG (RSal33209_2342).
2. 1-(5-Phospho-D-ribosyl)-ATP <=> Phosphoribosyl-AMP. 1-(5-Phospho-D-ribosyl)-ATP + H2O <=> Phosphoribosyl-AMP + Diphosphate (R04035, EC 3.6.1.31). Catalysed by phosphoribosyl-ATP pyrophosphohydrolase: hisI (RSal33209_2343).
3. Phosphoribosyl-AMP <=> 5-(5-Phospho-D-ribosylaminoformimino)-1-(5-phosphoribosyl)-imidazole-4-carboxamide. Phosphoribosyl-AMP + H2O <=> 5-(5-Phospho-D-ribosylaminoformimino)-1-(5-phosphoribosyl)-imidazole-4-carboxamide (R04037, EC 3.5.4.19). Catalysed by phosphoribosyl-AMP cyclohydrolase: RSal33209_2338.
4. 5-(5-Phospho-D-ribosylaminoformimino)-1-(5-phosphoribosyl)-imidazole-4-carboxamide <=> N-(5'-Phospho-D-1'-ribulosylformimino)-5-amino-1-(5''-phospho-D-ribosyl)-4-imidazolecarboxamide (R04640, EC 5.3.1.16). Catalysed by phosphoribosyl isomerase A: RSal33209_0739.
5. N-(5'-Phospho-D-1'-ribulosylformimino)-5-amino-1-(5''-phospho-D-ribosyl)-4-imidazolecarboxamide <=> D-erythro-1-(Imidazol-4-yl)glycerol 3-phosphate. N-(5'-Phospho-D-1'-ribulosylformimino)-5-amino-1-(5''-phospho-D-ribosyl)-4-imidazolecarboxamide + L-Glutamine <=> D-erythro-1-(Imidazol-4-yl)glycerol 3-phosphate + 1-(5'-Phosphoribosyl)-5-amino-4-imidazolecarboxamide + L-Glutamate (R04558, EC 4.3.2.10). Catalysed by imidazole glycerol-phosphate synthase subunit HisF: RSal33209_2341; imidazole glycerol-phosphate synthase subunit HisH: RSal33209_0737.
6. D-erythro-1-(Imidazol-4-yl)glycerol 3-phosphate <=> 3-(Imidazol-4-yl)-2-oxopropyl phosphate. D-erythro-1-(Imidazol-4-yl)glycerol 3-phosphate <=> 3-(Imidazol-4-yl)-2-oxopropyl phosphate + H2O (R03457, EC 4.2.1.19). Catalysed by imidazoleglycerol-phosphate dehydratase: RSal33209_0736.
7. 3-(Imidazol-4-yl)-2-oxopropyl phosphate <=> L-Histidinol phosphate. L-Histidinol phosphate + 2-Oxoglutarate <=> 3-(Imidazol-4-yl)-2-oxopropyl phosphate + L-Glutamate (R03243, EC 2.6.1.9). Catalysed by histidinol-phosphate aminotransferase: RSal33209_0567, RSal33209_0735.
8. L-Histidinol phosphate <=> L-Histidinol. L-Histidinol phosphate + H2O <=> L-Histidinol + Orthophosphate (R03013, EC 3.1.3.15). Catalysed by histidinol-phosphatase: RSal33209_1380.
9. L-Histidinol <=> L-Histidinal. L-Histidinol + NAD+ <=> L-Histidinal + NADH + H+ (R03012, EC 1.1.1.23). Catalysed by histidinol dehydrogenase: RSal33209_2479.
10. L-Histidinal <=> L-Histidine. L-Histidinal + H2O + NAD+ <=> L-Histidine + NADH + H+ (R01163, EC 1.1.1.23). Catalysed by histidinol dehydrogenase: RSal33209_2479.

## Lysine biosynthesis, succinyl-DAP pathway, aspartate => lysine (module M00016, complete in this genome)
1. L-Aspartate <=> 4-Phospho-L-aspartate. ATP + L-Aspartate <=> ADP + 4-Phospho-L-aspartate (R00480, EC 2.7.2.4). Catalysed by aspartate kinase: RSal33209_3360.
2. 4-Phospho-L-aspartate <=> L-Aspartate 4-semialdehyde. L-Aspartate 4-semialdehyde + Orthophosphate + NADP+ <=> 4-Phospho-L-aspartate + NADPH + H+ (R02291, EC 1.2.1.11). Catalysed by aspartate-semialdehyde dehydrogenase: RSal33209_0956.
3. L-Aspartate 4-semialdehyde <=> (2S,4S)-4-Hydroxy-2,3,4,5-tetrahydrodipicolinate. L-Aspartate 4-semialdehyde + Pyruvate <=> (2S,4S)-4-Hydroxy-2,3,4,5-tetrahydrodipicolinate + H2O (R10147, EC 4.3.3.7). Catalysed by 4-hydroxy-tetrahydrodipicolinate synthase: RSal33209_0701, RSal33209_1505, RSal33209_1556.
4. (2S,4S)-4-Hydroxy-2,3,4,5-tetrahydrodipicolinate <=> 2,3,4,5-Tetrahydrodipicolinate. 2,3,4,5-Tetrahydrodipicolinate + NAD+ + H2O <=> (2S,4S)-4-Hydroxy-2,3,4,5-tetrahydrodipicolinate + NADH + H+ (R04198, EC 1.17.1.8). Catalysed by 4-hydroxy-tetrahydrodipicolinate reductase: RSal33209_0697. Alternatively: 2,3,4,5-Tetrahydrodipicolinate + NADP+ + H2O <=> (2S,4S)-4-Hydroxy-2,3,4,5-tetrahydrodipicolinate + NADPH + H+ (R04199, EC 1.17.1.8). Catalysed by 4-hydroxy-tetrahydrodipicolinate reductase: RSal33209_0697.
5. 2,3,4,5-Tetrahydrodipicolinate <=> N-Succinyl-2-L-amino-6-oxoheptanedioate. Succinyl-CoA + 2,3,4,5-Tetrahydrodipicolinate + H2O <=> CoA + N-Succinyl-2-L-amino-6-oxoheptanedioate (R04365, EC 2.3.1.117). Catalysed by 2,3,4,5-tetrahydropyridine-2,6-dicarboxylate N-succinyltransferase: RSal33209_1181.
6. N-Succinyl-2-L-amino-6-oxoheptanedioate <=> N-Succinyl-LL-2,6-diaminoheptanedioate. N-Succinyl-LL-2,6-diaminoheptanedioate + 2-Oxoglutarate <=> N-Succinyl-2-L-amino-6-oxoheptanedioate + L-Glutamate (R04475, EC 2.6.1.17). Catalysed by acetylornithine/N-succinyldiaminopimelate aminotransferase: RSal33209_0780; N-succinyldiaminopimelate aminotransferase: RSal33209_1779.
7. N-Succinyl-LL-2,6-diaminoheptanedioate <=> LL-2,6-Diaminoheptanedioate. N-Succinyl-LL-2,6-diaminoheptanedioate + H2O <=> Succinate + LL-2,6-Diaminoheptanedioate (R02734, EC 3.5.1.18). Catalysed by succinyl-diaminopimelate desuccinylase: RSal33209_1180.
8. LL-2,6-Diaminoheptanedioate <=> meso-2,6-Diaminoheptanedioate (R02735, EC 5.1.1.7). Catalysed by diaminopimelate epimerase: RSal33209_0728.
9. meso-2,6-Diaminoheptanedioate <=> L-Lysine. meso-2,6-Diaminoheptanedioate <=> L-Lysine + CO2 (R00451, EC 4.1.1.20). Catalysed by diaminopimelate decarboxylase: RSal33209_1428.

## Gluconeogenesis, oxaloacetate => fructose-6P (module M00003, complete in this genome)
1. Oxaloacetate <=> Phosphoenolpyruvate. GTP + Oxaloacetate <=> GDP + Phosphoenolpyruvate + CO2 (R00431, EC 4.1.1.32). Catalysed by phosphoenolpyruvate carboxykinase (GTP): RSal33209_0029. Alternatively: ITP + Oxaloacetate <=> IDP + Phosphoenolpyruvate + CO2 (R00726, EC 4.1.1.32). Catalysed by phosphoenolpyruvate carboxykinase (GTP): RSal33209_0029.
2. Phosphoenolpyruvate <=> 2-Phospho-D-glycerate. Reaction R00658 (RSal33209_0332), as in step 9 of module M00001.
3. 2-Phospho-D-glycerate <=> 3-Phospho-D-glycerate. Reaction R01518 (RSal33209_0404), as in step 8 of module M00001.
4. 3-Phospho-D-glycerate <=> 3-Phospho-D-glyceroyl phosphate. Reaction R01512 (RSal33209_2270), as in step 7 of module M00001.
5. 3-Phospho-D-glyceroyl phosphate <=> D-Glyceraldehyde 3-phosphate. Reaction R01061 (RSal33209_2271, RSal33209_3317), as in step 6 of module M00001.
6. D-Glyceraldehyde 3-phosphate <=> Glycerone phosphate. Reaction R01015 (RSal33209_2255), as in step 5 of module M00001.
7. Glycerone phosphate + D-Glyceraldehyde 3-phosphate <=> D-Fructose 1,6-bisphosphate. Reaction R01068 (RSal33209_3394), as in step 4 of module M00001.
8. D-Fructose 1,6-bisphosphate <=> D-Fructose 6-phosphate. D-Fructose 1,6-bisphosphate + H2O <=> D-Fructose 6-phosphate + Orthophosphate (R00762, EC 3.1.3.11). Catalysed by fructose-1,6-bisphosphatase II: RSal33209_3028.

## Methionine biosynthesis, aspartate => homoserine => methionine (module M00017, complete in this genome)
1. L-Aspartate <=> 4-Phospho-L-aspartate. Reaction R00480 (RSal33209_3360), as in step 1 of module M00016.
2. 4-Phospho-L-aspartate <=> L-Aspartate 4-semialdehyde. Reaction R02291 (RSal33209_0956), as in step 2 of module M00016.
3. L-Aspartate 4-semialdehyde <=> L-Homoserine. L-Homoserine + NAD+ <=> L-Aspartate 4-semialdehyde + NADH + H+ (R01773, EC 1.1.1.3). Catalysed by homoserine dehydrogenase: RSal33209_1429. Alternatively: L-Homoserine + NADP+ <=> L-Aspartate 4-semialdehyde + NADPH + H+ (R01775, EC 1.1.1.3). Catalysed by homoserine dehydrogenase: RSal33209_1429.
4. L-Homoserine <=> O-Succinyl-L-homoserine. Succinyl-CoA + L-Homoserine <=> CoA + O-Succinyl-L-homoserine (R01777, EC 2.3.1.46). Catalysed by homoserine O-acetyltransferase/O-succinyltransferase: RSal33209_1598.
5. O-Succinyl-L-homoserine <=> L-Cystathionine. O-Succinyl-L-homoserine + L-Cysteine <=> L-Cystathionine + Succinate (R03260, EC 2.5.1.48). Catalysed by cystathionine gamma-synthase: RSal33209_0400, RSal33209_0897.
6. From the product of step 3: L-Homoserine <=> O-Phospho-L-homoserine. ATP + L-Homoserine <=> ADP + O-Phospho-L-homoserine (R01771, EC 2.7.1.39). Catalysed by homoserine kinase: RSal33209_1431.
7. O-Phospho-L-homoserine <=> L-Cystathionine. Reaction R13363. No gene is listed for this step.
8. L-Cystathionine <=> L-Homocysteine. L-Cystathionine + H2O <=> L-Homocysteine + Ammonia + Pyruvate (R01286, EC 4.4.1.13). Catalysed by cysteine-S-conjugate beta-lyase: RSal33209_2848.
9. L-Homocysteine <=> L-Methionine. 5-Methyltetrahydropteroyltri-L-glutamate + L-Homocysteine <=> Tetrahydropteroyltri-L-glutamate + L-Methionine (R04405, EC 2.1.1.14). Catalysed by 5-methyltetrahydropteroyltriglutamate--homocysteine methyltransferase: RSal33209_3451.

## Deoxyribonucleotide biosynthesis, ADP/GDP/CDP/UDP => dATP/dGTP/dCTP/dUTP (module M00053, complete in this genome)
1. ADP <=> dADP. dADP + Thioredoxin disulfide + H2O <=> Thioredoxin + ADP (R02017, EC 1.17.4.1). Catalysed by ribonucleoside-diphosphate reductase alpha chain: RSal33209_3483; ribonucleoside-diphosphate reductase beta chain: RSal33209_3484.
2. dADP <=> dATP. ATP + dADP <=> ADP + dATP (R01137, EC 2.7.4.6). Catalysed by nucleoside-diphosphate kinase: RSal33209_3255.
3. New starting compound: GDP <=> dGDP. dGDP + Thioredoxin disulfide + H2O <=> GDP + Thioredoxin (R02019, EC 1.17.4.1). Catalysed by ribonucleoside-diphosphate reductase alpha chain: RSal33209_3483; ribonucleoside-diphosphate reductase beta chain: RSal33209_3484.
4. dGDP <=> dGTP. ATP + dGDP <=> ADP + dGTP (R01857, EC 2.7.4.6). Catalysed by nucleoside-diphosphate kinase: RSal33209_3255.
5. New starting compound: CDP <=> dCDP. dCDP + Thioredoxin disulfide + H2O <=> Thioredoxin + CDP (R02024, EC 1.17.4.1). Catalysed by ribonucleoside-diphosphate reductase alpha chain: RSal33209_3483; ribonucleoside-diphosphate reductase beta chain: RSal33209_3484.
6. dCDP <=> dCTP. ATP + dCDP <=> ADP + dCTP (R02326, EC 2.7.4.6). Catalysed by nucleoside-diphosphate kinase: RSal33209_3255.
7. New starting compound: UDP <=> dUDP. dUDP + Thioredoxin disulfide + H2O <=> Thioredoxin + UDP (R02018, EC 1.17.4.1). Catalysed by ribonucleoside-diphosphate reductase alpha chain: RSal33209_3483; ribonucleoside-diphosphate reductase beta chain: RSal33209_3484.
8. dUDP <=> dUTP. ATP + dUDP <=> ADP + dUTP (R02331, EC 2.7.4.6). Catalysed by nucleoside-diphosphate kinase: RSal33209_3255.
